Lactobacillus salivarius JCM1046 (Tjmoutinho/Lactobacillus): Propanoate metabolism
Organism: Ligilactobacillus salivarius
8 reactions and 11 genes.
The model file names no subsystems; reactions are grouped by the subsystem or pathway that their identifiers have in BiGG, VMH, KEGG or MetaCyc, so a group may be only a fragment of its pathway.

1. (S)-2-Methyl-3-oxopropanoyl-CoA:pyruvate carboxyltransferase (rxn00678_c), EC 2.1.3.1
   Pyruvate + D-methylmalonyl-CoA ⇌ Oxaloacetate + Propionyl-CoA  (cytosol)
   Genes: 1624_._19_._peg_._229

2. Malonyl-CoA:pyruvate carboxytransferase (rxn00258_c), EC 2.1.3.1
   Pyruvate + Malonyl-CoA ⇌ Acetyl-CoA + Oxaloacetate  (cytosol)
   Genes: 1624_._19_._peg_._229

3. propanoyl-CoA:formate C-propanoyltransferase (rxn04794_c), EC 2.3.1.-, 2.3.1.54
   CoA + 2-Oxobutyrate ⇌ Formate + Propionyl-CoA  (cytosol)
   Genes: 1624_._19_._peg_._1923

4. propanoyl-CoA:phosphate propanoyltransferase (rxn00670_c), EC 2.3.1.-, 2.3.1.222, 2.3.1.8
   Phosphate + Propionyl-CoA ⇌ CoA + Propionyl phosphate  (cytosol)
   Genes: 1624_._19_._peg_._1124

5. ATP:propanoate phosphotransferase (rxn00985_c), EC 2.7.2.1, 2.7.2.15
   ATP + Propionate ⇌ ADP + Propionyl phosphate  (cytosol)
   Genes: 1624_._19_._peg_._1086 or 1624_._19_._peg_._1291

6. 3-oxopropanoate:NADP+ oxidoreductase (CoA-malonylating) (rxn00532_c), EC 1.2.1.-, 1.2.1.18, 1.2.1.75
   NADP + CoA + 3-Oxopropanoate ⇌ NADPH + H+ + Malonyl-CoA  (cytosol)
   Genes: 1624_._19_._peg_._290

7. (S)-Methylmalonyl-CoA hydrolase (rxn01995_c), EC 3.1.2.17
   H2O + D-methylmalonyl-CoA ⇌ CoA + H+ + Methylmalonate  (cytosol)
   Genes: 1624_._19_._peg_._1760

8. 2-Hydroxybutyrate:NAD+ oxidoreductase (rxn00741_c), EC 1.1.1.27
   NAD + 2-Hydroxybutyrate ⇌ NADH + H+ + 2-Oxobutyrate  (cytosol)
   Genes: 1624_._19_._peg_._1401 or 1624_._19_._peg_._1647 or 1624_._19_._peg_._1648 or 1624_._19_._peg_._675